Flagellar assembly - Enterobacter sp. JBIWA008
KEGG pathway env02040
Organism: Enterobacter sp. JBIWA008 (Prokaryotes > Bacteria > Enterobacteria > Enterobacter)
Derived from the reference map by orthology, which does not show that the pathway is active here.
Only part of this genome's gene assignments is listed here.
Class: Cellular Processes > Cell motility

## Genes
flgB (KGP24_09080): flagellar basal-body rod protein FlgB [K02387]
flgC (KGP24_09085): flagellar basal-body rod protein FlgC [K02388]
flgG (KGP24_09105): flagellar basal-body rod protein FlgG [K02392]
flgH (KGP24_09110): flagellar L-ring protein FlgH [K02393]
flgK (KGP24_09125): flagellar hook-associated protein 1 [K02396]
flgM (KGP24_09070): negative regulator of flagellin synthesis FlgM [K02398]
flhA (KGP24_14125): flagellar biosynthesis protein FlhA [K02400]
flhB (KGP24_14130): flagellar biosynthesis protein FlhB [K02401]
fliD (KGP24_14435): flagellar hook-associated protein 2 [K02407]
fliE (KGP24_14460): flagellar hook-basal body complex protein FliE [K02408]
fliI (KGP24_14480): flagellum-specific ATP synthase [K02412; EC 7.4.2.8]
fliM (KGP24_14500): flagellar motor switch protein FliM [K02416]
fliP (KGP24_14515): flagellar biosynthesis protein FliP [K02419]
fliT (KGP24_14445): flagellar protein FliT [K02423]
tcyJ (KGP24_14375): L-cystine transport system substrate-binding protein [K02424]
motA (KGP24_14210): chemotaxis protein MotA [K02556]
rpoD (KGP24_19800): RNA polymerase primary sigma factor [K03086]
rpoN (KGP24_20750): RNA polymerase sigma-54 factor [K03092]
